manualGapfilling (sysbiolux/ISB705MetabolicNetworkModeling): Cofactors and Vitamins Pool
Organism: Arabidopsis thaliana
1 reaction.

Boundary reactions, unknownCompartment3, leaves the system: Riboflavin_c.